Aminoacyl-tRNA biosynthesis - Amycolatopsis sp. TNS106
KEGG pathway amys00970
Organism: Amycolatopsis sp. TNS106 (Prokaryotes > Bacteria > Actinomycetota > Amycolatopsis)
Projected from a reference pathway through KEGG orthologs, so not all of it need apply to this organism.
Only part of this genome's gene assignments is listed here.
Class: Genetic Information Processing > Translation

## Reactions
- L-Asparaginyl-tRNA(Asn) => L-Aspartyl-tRNA(Asn). L-Asparaginyl-tRNA(Asn) + L-Glutamate + Orthophosphate + ADP <=> L-Aspartyl-tRNA(Asn) + L-Glutamine + ATP + H2O (R04212, EC 6.3.5.6). Catalysed by aspartyl-tRNA(Asn)/glutamyl-tRNA(Gln) amidotransferase subunit A: CVV72_38050.
- Glutaminyl-tRNA => L-Glutamyl-tRNA(Gln). Glutaminyl-tRNA + L-Glutamate + Orthophosphate + ADP <=> L-Glutamyl-tRNA(Gln) + L-Glutamine + ATP + H2O (R03905, EC 6.3.5.7). Catalysed by aspartyl-tRNA(Asn)/glutamyl-tRNA(Gln) amidotransferase subunit A: CVV72_38050.
- L-Histidine => L-Histidyl-tRNA(His). ATP + L-Histidine + tRNA(His) <=> AMP + Diphosphate + L-Histidyl-tRNA(His) (R03655, EC 6.1.1.21). Catalysed by histidyl-tRNA synthetase: CVV72_24425.
- L-Isoleucine => L-Isoleucyl-tRNA(Ile). ATP + L-Isoleucine + tRNA(Ile) <=> AMP + Diphosphate + L-Isoleucyl-tRNA(Ile) (R03656, EC 6.1.1.5). Catalysed by isoleucyl-tRNA synthetase: CVV72_00625.
- L-Proline => L-Prolyl-tRNA(Pro). ATP + L-Proline + tRNA(Pro) <=> AMP + Diphosphate + L-Prolyl-tRNA(Pro) (R03661, EC 6.1.1.15). Catalysed by prolyl-tRNA synthetase: CVV72_40110.
- L-Tryptophan => L-Tryptophanyl-tRNA(Trp). ATP + L-Tryptophan + tRNA(Trp) <=> AMP + Diphosphate + L-Tryptophanyl-tRNA(Trp) (R03664, EC 6.1.1.2). Catalysed by tryptophanyl-tRNA synthetase: trpS (CVV72_24655), trpS (CVV72_35405).

## Other genes on the map
- CVV72_25740: tRNA-Trp [K14235]
